mutant_thrA (IdunBurgos/SteadierCom-Case-Studies): Reactions with no subsystem
Organism: an organism or community that the file does not name
329 reactions and 13 genes.

reaction | equation | compartment | EC | gene rule | PMID
EX_pi_e: Phosphate exchange | Phosphate → | extracellular space | - | - | -
EX_co2_e: CO2 exchange | CO2 → | extracellular space | - | - | -
EX_met__L_e: L-Methionine exchange | L-Methionine → | extracellular space | - | - | -
EX_metsox_S__L_e: L-Methionine S-oxide exchange | L-Methionine Sulfoxide → | extracellular space | - | - | -
EX_acgam_e: N-Acetyl-D-glucosamine exchange | N-Acetyl-D-glucosamine → | extracellular space | - | - | -
EX_cellb_e: Cellobiose exchange | Cellobiose → | extracellular space | - | - | -
EX_crn_e: L-Carnitine exchange | L-Carnitine → | extracellular space | - | - | -
EX_hxan_e: Hypoxanthine exchange | Hypoxanthine → | extracellular space | - | - | -
EX_ile__L_e: L-Isoleucine exchange | L-Isoleucine → | extracellular space | - | - | -
EX_fe3_e: Fe3+ exchange | Iron (Fe3+) → | extracellular space | - | - | -
EX_lac__L_e: L-Lactate exchange | L-Lactate → | extracellular space | - | - | -
EX_leu__L_e: L-Leucine exchange | L-Leucine → | extracellular space | - | - | -
EX_glcn_e: D-Gluconate exchange | D-Gluconate → | extracellular space | - | - | -
EX_no3_e: Nitrate exchange | Nitrate → | extracellular space | - | - | -
EX_h_e: H+ exchange | H+ → | extracellular space | - | - | -
EX_orn_e: Ornithine exchange | Ornithine → | extracellular space | - | - | -
EX_gln__L_e: L-Glutamine exchange | L-Glutamine → | extracellular space | - | - | -
EX_pro__L_e: L-Proline exchange | L-Proline → | extracellular space | - | - | -
EX_man_e: D-Mannose exchange | D-Mannose → | extracellular space | - | - | -
EX_ade_e: Adenine exchange | Adenine → | extracellular space | - | - | -
EX_mn2_e: Mn2+ exchange | Manganese → | extracellular space | - | - | -
EX_4abut_e: 4-Aminobutanoate exchange | 4-Aminobutanoate → | extracellular space | - | - | -
EX_ac_e: Acetate exchange | Acetate → | extracellular space | - | - | -
EX_akg_e: 2-Oxoglutarate exchange | 2-Oxoglutarate → | extracellular space | - | - | -
EX_arg__L_e: L-Arginine exchange | L-Arginine → | extracellular space | - | - | -
EX_succ_e: Succinate exchange | Succinate → | extracellular space | - | - | -
EX_thymd_e: Thymidine exchange | Thymidine → | extracellular space | - | - | -
EX_rib__D_e: D-Ribose exchange | D-Ribose → | extracellular space | - | - | -
EX_tyr__L_e: L-Tyrosine exchange | L-Tyrosine → | extracellular space | - | - | -
EX_cytd_e: Cytidine exchange | Cytidine → | extracellular space | - | - | -
EX_dcyt_e: Deoxycytidine exchange | Deoxycytidine → | extracellular space | - | - | -
EX_fum_e: Fumarate exchange | Fumarate → | extracellular space | - | - | -
EX_sbt__D_e: D-Sorbitol exchange | D-Sorbitol → | extracellular space | - | - | -
EX_glu__L_e: L-Glutamate exchange | L-Glutamate → | extracellular space | - | - | -
EX_gua_e: Guanine exchange | Guanine → | extracellular space | - | - | -
EX_btn_e: Biotin exchange | Biotin ⇌ | extracellular space | - | - | -
EX_ptrc_e: Putrescine exchange | Putrescine → | extracellular space | - | - | -
EX_spmd_e: Spermidine exchange | Spermidine → | extracellular space | - | - | -
EX_thym_e: Thymine exchange | Thymine → | extracellular space | - | - | -
EX_xtsn_e: Xanthosine exchange | Xanthosine → | extracellular space | - | - | -
EX_fe2_e: Fe2+ exchange | Fe2+ → | extracellular space | - | - | -
EX_glc__D_e: D-Glucose exchange | D-Glucose → | extracellular space | - | - | -
EX_alltn_e: Allantoin exchange | Allantoin → | extracellular space | - | - | -
EX_ura_e: Uracil exchange | Uracil → | extracellular space | - | - | -
EX_val__L_e: L-Valine exchange | L-Valine → | extracellular space | - | - | -
EX_xan_e: Xanthine exchange | Xanthine → | extracellular space | - | - | -
EX_dgsn_e: Deoxyguanosine exchange | Deoxyguanosine → | extracellular space | - | - | -
EX_arab__L_e: L-Arabinose exchange | L-Arabinose → | extracellular space | - | - | -
EX_fru_e: D-Fructose exchange | D-Fructose → | extracellular space | - | - | -
EX_gal_e: D-Galactose exchange | D-Galactose → | extracellular space | - | - | -
EX_xyl__D_e: D-Xylose exchange | D-Xylose → | extracellular space | - | - | -
EX_duri_e: Deoxyuridine exchange | Deoxyuridine → | extracellular space | - | - | -
EX_for_e: Formate exchange | Formate → | extracellular space | - | - | -
EX_gly_e: Glycine exchange | Glycine → | extracellular space | - | - | -
EX_h2_e: H2 exchange | Hydrogen → | extracellular space | - | - | -
EX_lys__L_e: L-Lysine exchange | L-Lysine → | extracellular space | - | - | -
EX_ser__L_e: L-Serine exchange | L-Serine → | extracellular space | - | - | -
EX_thm_e: Thiamin exchange | Thiamin ⇌ | extracellular space | - | - | -
EX_trp__L_e: L-Tryptophan exchange | L-Tryptophan → | extracellular space | - | - | -
EX_din_e: Deoxyinosine exchange | Deoxyinosine → | extracellular space | - | - | -
EX_fmn_e: FMN exchange | FMN → | extracellular space | - | - | -
EX_gthox_e: Oxidized glutathione exchange | Oxidized glutathione → | extracellular space | - | - | -
EX_tmao_e: Trimethylamine N-oxide exchange | Trimethylamine N-oxide → | extracellular space | - | - | -
EX_acald_e: Acetaldehyde exchange | Acetaldehyde → | extracellular space | - | - | -
EX_melib_e: Melibiose exchange | Melibiose → | extracellular space | - | - | -
EX_sucr_e: Sucrose exchange | Sucrose → | extracellular space | - | - | -
EX_tre_e: Trehalose exchange | Trehalose → | extracellular space | - | - | -
EX_zn2_e: Zinc exchange | Zinc → | extracellular space | - | - | -
EX_hdcea_e: Hexadecenoate (n-C16:1) exchange | Hexadecenoate (n-C16:1) → | extracellular space | - | - | -
EX_lac__D_e: D-lactate exchange | D-Lactate → | extracellular space | - | - | -
EX_ttdcea_e: Tetradecenoate (n-C14:1) exchange | Tetradecenoate (n-C14:1) → | extracellular space | - | - | -
EX_h2s_e: Hydrogen sulfide exchange | Hydrogen sulfide → | extracellular space | - | - | -
EX_gthrd_e: Reduced glutathione exchange | Reduced glutathione → | extracellular space | - | - | -
EX_26dap__M_e: Meso-2,6-Diaminoheptanedioate exchange | Meso-2,6-Diaminoheptanedioate → | extracellular space | - | - | -
EX_acnam_e: N-Acetylneuraminate exchange | N-Acetylneuraminate → | extracellular space | - | - | -
EX_amp_e: AMP exchange | AMP → | extracellular space | - | - | -
EX_dha_e: Dihydroxyacetone exchange | Dihydroxyacetone → | extracellular space | - | - | -
EX_fuc__L_e: L-Fucose exchange | L-Fucose → | extracellular space | - | - | -
EX_met__D_e: D-Methionine exchange | D-Methionine → | extracellular space | - | - | -
EX_tartr__L_e: L-tartrate exchange | L-tartrate → | extracellular space | - | - | -
EX_taur_e: Taurine exchange | Taurine → | extracellular space | - | - | -
EX_maltpt_e: Maltopentaose exchange | Maltopentaose → | extracellular space | - | - | -
EX_glyald_e: D-Glyceraldehyde exchange | D-Glyceraldehyde → | extracellular space | - | - | -
EX_glcur_e: D-Glucuronate exchange | D-Glucuronate → | extracellular space | - | - | -
EX_nmn_e: NMN exchange | NMN → | extracellular space | - | - | -
EX_urea_e: Urea exchange | Urea → | extracellular space | - | - | -
EX_f6p_e: D-fructose 6-phosphate exchange | D-Fructose 6-phosphate → | extracellular space | - | - | -
EX_rmn_e: L-Rhamnose exchange | L-Rhamnose → | extracellular space | - | - | -
EX_ttdca_e: Tetradecanoate (n-C14:0) exchange | Tetradecanoate (n-C14:0) → | extracellular space | - | - | -
EX_glyclt_e: Glycolate exchange | Glycolate → | extracellular space | - | - | -
EX_g6p_e: D-Glucose 6-phosphate exchange | D-Glucose 6-phosphate → | extracellular space | - | - | -
EX_2ddglcn_e: 2-Dehydro-3-deoxy-D-gluconate exchange | 2-Dehydro-3-deoxy-D-gluconate → | extracellular space | - | - | -
EX_mmet_e: S-Methyl-L-methionine exchange | S-Methyl-L-methionine → | extracellular space | - | - | -
EX_galct__D_e: D-Galactarate exchange | D-Galactarate → | extracellular space | - | - | -
EX_idon__L_e: L-Idonate exchange | L-Idonate → | extracellular space | - | - | -
EX_indole_e: Indole exchange | Indole → | extracellular space | - | - | -
EX_3hcinnm_e: 3-hydroxycinnamic acid exchange | 3-hydroxycinnamic acid → | extracellular space | - | - | -
EX_acac_e: Acetoacetate exchange | Acetoacetate → | extracellular space | - | - | -
EX_acmana_e: N-Acetyl-D-mannosamine exchange | N-Acetyl-D-mannosamine → | extracellular space | - | - | -
EX_galur_e: D-Galacturonate exchange | D-Galacturonate → | extracellular space | - | - | -
EX_adn_e: Adenosine exchange | Adenosine → | extracellular space | - | - | -
EX_ins_e: Inosine exchange | Inosine → | extracellular space | - | - | -
EX_mg2_e: Mg exchange | Magnesium → | extracellular space | - | - | -
EX_glyc3p_e: Glycerol 3-phosphate exchange | Glycerol 3-phosphate → | extracellular space | - | - | -
EX_but_e: Butyrate (n-C4:0) exchange | Butyrate (n-C4:0) → | extracellular space | - | - | -
EX_lcts_e: Lactose exchange | Lactose → | extracellular space | - | - | -
EX_ocdca_e: Octadecanoate (n-C18:0) exchange | Octadecanoate (n-C18:0) → | extracellular space | - | - | -
EX_cbl1_e: Cob(I)alamin exchange | Cob(I)alamin → | extracellular space | - | - | -
EX_nac_e: Nicotinate exchange | Nicotinate → | extracellular space | - | - | -
EX_dad_2_e: Deoxyadenosine exchange | Deoxyadenosine → | extracellular space | - | - | -
EX_ser__D_e: D-Serine exchange | D-Serine → | extracellular space | - | - | -
EX_gam6p_e: D-Glucosamine 6-phosphate exchange | D-Glucosamine 6-phosphate → | extracellular space | - | - | -
EX_15dap_e: 1,5-Diaminopentane exchange | 1,5-Diaminopentane → | extracellular space | - | - | -
EX_ocdcea_e: Octadecenoate (n-C18:1) exchange | Octadecenoate (n-C18:1) → | extracellular space | - | - | -
EX_cynt_e: Cyanate exchange | Cyanate → | extracellular space | - | - | -
EX_galctn__D_e: D-Galactonate exchange | D-Galactonate → | extracellular space | - | - | -
EX_glyb_e: Glycine betaine exchange | Glycine betaine → | extracellular space | - | - | -
EX_ca2_e: Calcium exchange | Calcium → | extracellular space | 3.6.3.8 | - | -
EX_so3_e: Sulfite exchange | Sulfite → | extracellular space | - | - | -
EX_ascb__L_e: L-Ascorbate exchange | L-Ascorbate → | extracellular space | - | - | -
EX_ala_B_e: Beta-Alanine exchange | Beta-Alanine → | extracellular space | - | - | -
EX_agm_e: Agmatine exchange | Agmatine → | extracellular space | - | - | -
EX_minohp_e: Myo-Inositol hexakisphosphate exchange | Myo-Inositol hexakisphosphate → | extracellular space | - | - | -
EX_ppt_e: Phosphonate exchange | Phosphonate → | extracellular space | - | - | -
EX_hxa_e: Hexanoate (n-C6:0) exchange | Hexanoate (n-C6:0) → | extracellular space | - | - | -
EX_lyx__L_e: L-Lyxose exchange | L-Lyxose → | extracellular space | - | - | -
EX_acmum_e: N-Acetylmuramate exchange | N-Acetylmuramate → | extracellular space | - | - | -
EX_dca_e: Decanoate (n-C10:0) exchange | Decanoate (n-C10:0) → | extracellular space | - | - | -
EX_all__D_e: D-Allose exchange | D-Allose → | extracellular space | - | - | -
EX_octa_e: Octanoate (n-C8:0) exchange | Octanoate (n-C8:0) → | extracellular space | - | - | -
PPTHpp: Phosphonate hydrogenase (periplasm) | H2O + Phosphonate → Hydrogen + Phosphate | periplasm | - | phoA | -
EX_xylu__L_e: L-Xylulose exchange | L-Xylulose → | extracellular space | - | - | -
EX_gdp_e: GDP exchange | GDP → | extracellular space | - | - | -
EX_gtp_e: GTP exchange | GTP → | extracellular space | - | - | -
EX_tma_e: Trimethylamine exchange | Trimethylamine → | extracellular space | - | - | -
EX_fruur_e: D-Fructuronate exchange | D-Fructuronate → | extracellular space | - | - | -
EX_malttr_e: Maltotriose exchange | Maltotriose → | extracellular space | - | - | -
EX_cbi_e: Cobinamide exchange | Cobinamide → | extracellular space | - | - | -
EX_arbtn_fe3_e: Aerobactin exchange | Aerobactin → | extracellular space | - | - | -
EX_cpgn_e: Coprogen exchange | Coprogen → | extracellular space | - | - | -
EX_ch4_e: EX ch4 LPAREN e RPAREN | Methane → | extracellular space | - | - | -
EX_adocbl_e: Adenosylcobalamin exchange | Adenosylcobalamin → | extracellular space | - | - | -
EX_ppa_e: Propionate exchange | Propionate (n-C3:0) → | extracellular space | - | - | -
EX_ni2_e: Ni2+ exchange | Nickel → | extracellular space | - | - | -
EX_no_e: Nitric oxide exchange | Nitric oxide → | extracellular space | - | - | -
EX_fad_e: Exchange of Flavin adenine dinucleotide oxidized | FAD → | extracellular space | - | - | -
EX_meoh_e: Methanol exchange | Methanol → | extracellular space | - | - | -
EX_fe3dcit_e: Fe(III)dicitrate exchange | Fe(III)dicitrate → | extracellular space | - | - | -
EX_fe3hox_e: Fe(III)hydroxamate exchange | Fe(III)hydroxamate → | extracellular space | - | - | -
EX_fecrm_e: Ferrichrome exchange | Ferrichrome → | extracellular space | - | - | -
EX_feenter_e: Fe-enterobactin exchange | Fe-enterobactin → | extracellular space | - | - | -
EX_feoxam_e: Ferroxamine exchange | Generic ferrioxamine-Fe-III → | extracellular space | - | - | -
EX_3amp_e: 3'-AMP exchange | 3 AMP → | extracellular space | - | - | -
EX_3gmp_e: 3'-GMP exchange | Guanosine 3 phosphate → | extracellular space | - | - | -
EX_3ump_e: 3'-UMP exchange | 3 UMP → | extracellular space | - | - | -
EX_cu2_e: Cu2+ exchange | Copper → | extracellular space | - | - | -
EX_glyc__R_e: (R)-Glycerate exchange | (R)-Glycerate → | extracellular space | - | - | -
EX_eca4colipa_e: (enterobacterial common antigen)x4 core oligosaccharide lipid A exchange | (enterobacterial common antigen)x4 core oligosaccharide lipid A → | extracellular space | - | - | -
EX_mal__D_e: D-Malate exchange | D-Malate → | extracellular space | - | - | -
EX_sel_e: Selenate exchange | Selenate → | extracellular space | - | - | -
EX_hg2_e: Hg2+ exchange | Mercury charged 2 → | extracellular space | - | - | -
EX_cobalt2_e: Co2+ exchange | Co2+ → | extracellular space | - | - | -
EX_pheme_e: Protoheme exchange | Protoheme → | extracellular space | - | - | -
EX_mso3_e: Methanesulfonate exchange | Methanesulfonate → | extracellular space | - | - | -
EX_23camp_e: 2',3'-Cyclic AMP exchange | 2',3'-Cyclic AMP → | extracellular space | - | - | -
EX_23cgmp_e: 2',3'-Cyclic GMP exchange | 2',3'-Cyclic GMP → | extracellular space | - | - | -
EX_23cump_e: 2',3'-Cyclic UMP exchange | 2',3'-Cyclic UMP → | extracellular space | - | - | -
EX_sulfac_e: Sulfoacetate exchange | Sulfoacetate → | extracellular space | - | - | -
EX_butso3_e: Butanesulfonate exchange | Butanesulfonate → | extracellular space | - | - | -
EX_ethso3_e: Ethanesulfonate exchange | Ethanesulfonate → | extracellular space | - | - | -
EX_tym_e: Tyramine exchange | Tyramine → | extracellular space | - | - | -
EX_imp_e: IMP exchange | IMP → | extracellular space | - | - | -
GRXR: Glutaredoxin reductase | Glutaredoxin (oxidized) + 2 Reduced glutathione → Glutaredoxin (reduced) + Oxidized glutathione | cytosol | 1.8.4.2 | grxB or grxC or grxD or grxA | -
EX_fe3hox_un_e: Fe(III)hydoxamate, unloaded exchange | Fe(III)hydoxamate, unloaded → | extracellular space | - | - | -
EX_23dappa_e: 2,3-diaminopropionate exchange | 2,3-diaminopropionate → | extracellular space | - | - | -
EX_cd2_e: Cadmium exchange | Cadmium → | extracellular space | - | - | -
EX_enter_e: Enterochelin exchange | Enterochelin → | extracellular space | - | - | -
EX_fecrm_un_e: Ferrichrome minus Fe(III) exchange | Ferrichrome minus Fe(III) → | extracellular space | - | - | -
EX_cgly_e: Cys-Gly exchange | Cys Gly → | extracellular space | - | - | -
EX_chtbs_e: Chitobiose exchange | N,N'-diacetylchitobiose → | extracellular space | - | - | -
EX_gmp_e: GMP exchange | GMP → | extracellular space | - | - | -
EX_h2o2_e: Hydrogen peroxide exchange | Hydrogen peroxide → | extracellular space | - | - | -
EX_ump_e: UMP exchange | UMP → | extracellular space | - | - | -
EX_pydam_e: Pyridoxamine exchange | Pyridoxamine → | extracellular space | - | - | -
EX_frulys_e: Fructoselysine exchange | Fructoselysine → | extracellular space | - | - | -
EX_enlipa_e: Phosphoethanolamine KDO(2)-lipid (A) exchange | Phosphoethanolamine KDO(2)-lipid (A) → | extracellular space | - | - | -
EX_hacolipa_e: Hepta-acylated core oligosaccharide lipid A (E. coli) exchange | Hepta-acylated core oligosaccharide lipid A (E. coli) → | extracellular space | - | - | -
EX_etha_e: Ethanolamine exchange | Ethanolamine → | extracellular space | - | - | -
EX_hdca_e: Hexadecanoate (n-C16:0) exchange | Hexadecanoate (n-C16:0) → | extracellular space | - | - | -
EX_glcr_e: D-Glucarate exchange | D-Glucarate → | extracellular space | - | - | -
EX_h2o_e: H2O exchange | H2O → | extracellular space | - | - | -
EX_ala__D_e: D-Alanine exchange | D-Alanine → | extracellular space | - | - | -
EX_mnl_e: D-Mannitol exchange | D-Mannitol → | extracellular space | - | - | -
EX_malt_e: Maltose exchange | Maltose → | extracellular space | - | - | -
EX_pnto__R_e: (R)-Pantothenate exchange | (R)-Pantothenate ⇌ | extracellular space | - | - | -
EX_asn__L_e: L-Asparagine exchange | L-Asparagine → | extracellular space | - | - | -
EX_cit_e: Citrate exchange | Citrate → | extracellular space | - | - | -
EX_no2_e: Nitrite exchange | Nitrite → | extracellular space | - | - | -
EX_gam_e: D-Glucosamine exchange | D-Glucosamine → | extracellular space | - | - | -
EX_inost_e: Myo-Inositol exchange | Myo-Inositol → | extracellular space | - | - | -
EX_mobd_e: Molybdate exchange | Molybdate → | extracellular space | - | - | -
EX_so4_e: Sulfate exchange | Sulfate → | extracellular space | - | - | -
EX_phe__L_e: L-Phenylalanine exchange | L-Phenylalanine → | extracellular space | - | - | -
EX_thr__L_e: L-Threonine exchange | L-Threonine → | extracellular space | - | - | -
EX_uri_e: Uridine exchange | Uridine → | extracellular space | - | - | -
EX_nh4_e: Ammonia exchange | Ammonium → | extracellular space | - | - | -
EX_ddca_e: Dodecanoate (n-C12:0) exchange | Dodecanoate (n-C12:0) → | extracellular space | - | - | -
EX_r5p_e: Alpha-D-Ribose 5-phosphate exchange | Alpha-D-Ribose 5-phosphate → | extracellular space | - | - | -
EX_glyc2p_e: Glycerol 2-phosphate exchange | Glycerol 2-phosphate → | extracellular space | - | - | -
EX_halipa_e: Hepta-acylated KDO(2)-lipid (A) exchange | Hepta-acylated KDO(2)-lipid (A) → | extracellular space | - | - | -
EX_cmp_e: CMP exchange | CMP → | extracellular space | - | - | -
EX_malthx_e: Maltohexaose exchange | Maltohexaose → | extracellular space | - | - | -
EX_csn_e: Cytosine exchange | Cytosine → | extracellular space | - | - | -
EX_etoh_e: Ethanol exchange | Ethanol → | extracellular space | - | - | -
EX_g3pe_e: Sn-Glycero-3-phosphoethanolamine exchange | Sn-Glycero-3-phosphoethanolamine → | extracellular space | - | - | -
EX_pacald_e: Phenylacetaldehyde exchange | Phenylacetaldehyde → | extracellular space | - | - | -
EX_his__L_e: L-Histidine exchange | L-Histidine → | extracellular space | - | - | -
EX_k_e: K+ exchange | Potassium → | extracellular space | - | - | -
EX_na1_e: Sodium exchange | Sodium → | extracellular space | - | - | -
EX_dmso_e: Dimethyl sulfoxide exchange | Dimethyl sulfoxide → | extracellular space | - | - | -
EX_12ppd__S_e: (S)-Propane-1,2-diol exchange | (S)-Propane-1,2-diol → | extracellular space | - | - | -
EX_pppn_e: Phenylpropanoate exchange | Phenylpropanoate → | extracellular space | - | - | -
EX_acgam1p_e: N-Acetyl-D-glucosamine 1-phosphate exchange | N-Acetyl-D-glucosamine 1-phosphate → | extracellular space | - | - | -
EX_galt_e: Galactitol exchange | Galactitol → | extracellular space | - | - | -
EX_glcur1p_e: D-Glucuronate 1-phosphate exchange | D-Glucuronate 1-phosphate → | extracellular space | - | - | -
EX_thrp_e: L-Threonine O-3-phosphate exchange | L-Threonine O-3-phosphate → | extracellular space | - | - | -
EX_fald_e: Formaldehyde exchange | Formaldehyde → | extracellular space | - | - | -
EX_pydxn_e: Pyridoxine exchange | Pyridoxine → | extracellular space | - | - | -
EX_acgal_e: N-Acetyl-D-galactosamine exchange | N-Acetyl-D-galactosamine → | extracellular space | - | - | -
EX_so2_e: Sulfur dioxide exchange | Sulfur dioxide → | extracellular space | - | - | -
EX_dms_e: Dimethyl sulfide exchange | Dimethyl sulfide → | extracellular space | - | - | -
EX_acgal1p_e: N-Acetyl-D-galactosamine 1-phosphate exchange | N-Acetyl-D-galactosamine 1-phosphate → | extracellular space | - | - | -
EX_cyan_e: Hydrogen cyanide exchange | Hydrogen cyanide → | extracellular space | - | - | -
EX_tyrp_e: Phosphotyrosine exchange | Phosphotyrosine → | extracellular space | - | - | -
EX_uacgam_e: UDP-N-acetyl-D-glucosamine exchange | UDP-N-acetyl-D-glucosamine → | extracellular space | - | - | -
EX_udpacgal_e: UDP-N-acetyl-D-galactosamine exchange | UDP-N-acetyl-D-galactosamine → | extracellular space | - | - | -
EX_udpg_e: UDPglucose exchange | UDPglucose → | extracellular space | - | - | -
EX_udpgal_e: UDPgalactose exchange | UDPgalactose → | extracellular space | - | - | -
EX_udpglcur_e: UDP-D-glucuronate exchange | UDP-D-glucuronate → | extracellular space | - | - | -
EX_14glucan_e: 1,4-alpha-D-glucan exchange | 1,4-alpha-D-glucan → | extracellular space | 2.4.1.161 | - | -
EX_pser__L_e: O-Phospho-L-serine exchange | O-Phospho-L-serine → | extracellular space | - | - | -
EX_xmp_e: Xanthosine 5'-phosphate exchange | Xanthosine 5'-phosphate → | extracellular space | - | - | -
EX_damp_e: DAMP exchange | DAMP → | extracellular space | - | - | -
EX_dimp_e: DIMP exchange | DIMP C10H12N4O7P → | extracellular space | - | - | -
EX_tcynt_e: Thiocyanate exchange | Thiocyanate → | extracellular space | - | - | -
EX_fe3dhbzs_e: Ferric 2,3-dihydroxybenzoylserine exchange | Ferric 2,3-dihydroxybenzoylserine → | extracellular space | - | - | -
EX_feoxam_un_e: Ferroxamine minus Fe(3) exchange | Ferroxamine minus Fe(3) → | extracellular space | - | - | -
EX_g3pc_e: Sn-Glycero-3-phosphocholine exchange | Sn-Glycero-3-phosphocholine → | extracellular space | - | - | -
EX_g3pg_e: Glycerophosphoglycerol exchange | Glycerophosphoglycerol → | extracellular space | - | - | -
EX_g3pi_e: Sn-Glycero-3-phospho-1-inositol exchange | Sn-Glycero-3-phospho-1-inositol → | extracellular space | - | - | -
EX_g3ps_e: Glycerophosphoserine exchange | Glycerophosphoserine → | extracellular space | - | - | -
EX_peamn_e: Phenethylamine exchange | Phenethylamine → | extracellular space | - | - | -
EX_34dhpac_e: 3,4-Dihydroxyphenylacetaldehyde exchange | 3,4-Dihydroxyphenylacetaldehyde → | extracellular space | - | - | -
EX_cys__L_e: L-Cysteine exchange | L-Cysteine → | extracellular space | - | - | -
EX_gsn_e: Guanosine exchange | Guanosine → | extracellular space | - | - | -
EX_orot_e: Orotate exchange | Orotate → | extracellular space | - | - | -
EX_manglyc_e: 2(alpha-D-Mannosyl)-D-glycerate exchange | 2(alpha-D-Mannosyl)-D-glycerate → | extracellular space | - | - | -
EX_metsox_R__L_e: L-methionine-R-sulfoxide exchange | L-methionine-R-sulfoxide → | extracellular space | - | - | -
EX_cl_e: Chloride exchange | Chloride → | extracellular space | - | - | -
EX_dgmp_e: DGMP exchange | DGMP → | extracellular space | - | - | -
EX_4hoxpacd_e: 4-Hydroxyphenylacetaldehyde exchange | 4-Hydroxyphenylacetaldehyde → | extracellular space | - | - | -
EX_3hpppn_e: 3-(3-hydroxy-phenyl)propionate exchange | 3-(3-hydroxy-phenyl)propionate → | extracellular space | - | - | -
EX_man6p_e: D-Mannose 6-phosphate exchange | D-Mannose 6-phosphate → | extracellular space | - | - | -
EX_tsul_e: Thiosulfate exchange | Thiosulfate → | extracellular space | - | - | -
EX_n2o_e: Nitrous oxide exchange | Nitrous oxide → | extracellular space | - | - | -
EX_maltttr_e: Maltotetraose exchange | Maltotetraose → | extracellular space | - | - | -
EX_alaala_e: D-Alanyl-D-alanine exchange | D-Alanyl-D-alanine → | extracellular space | - | - | -
EX_dtmp_e: DTMP exchange | DTMP → | extracellular space | - | - | -
EX_lipoate_e: Lipoate exchange | Lipoate → | extracellular space | - | - | -
EX_pydx_e: Pyridoxal exchange | Pyridoxal → | extracellular space | - | - | -
EX_g1p_e: D-Glucose 1-phosphate exchange | D-Glucose 1-phosphate → | extracellular space | - | - | -
DSBCGT: DsbC:glutathione thiotransferase | Protein disulfide isomerase II (oxidized) + 2 Reduced glutathione → Protein disulfide isomerase II (reduced) + Oxidized glutathione | periplasm | - | dsbC | -
DSBGGT: DsbG:glutathione thiotransferase | Periplasmic disulfide isomerase/thiol-disulphide oxidase (oxidized) + 2 Reduced glutathione → Periplasmic disulfide isomerase/thiol-disulphide oxidase (reduced) + Oxidized glutathione | periplasm | - | dsbG | -
EX_o2_e: O2 exchange | O2 → | extracellular space | - | - | -
EX_progly_e: L-Prolinylglycine exchange | L-Prolinylglycine → | extracellular space | - | - | -
EX_gal_bD_e: Beta D-Galactose exchange | Beta D-Galactose → | extracellular space | - | - | -
EX_dump_e: DUMP exchange | DUMP → | extracellular space | - | - | -
EX_12ppd__R_e: (R)-Propane-1,2-diol exchange | (R)-Propane-1,2-diol → | extracellular space | - | - | -
EX_o2s_e: Superoxide anion exchange | Superoxide anion → | extracellular space | - | - | -
EX_gal1p_e: Alpha-D-Galactose 1-phosphate exchange | Alpha-D-Galactose 1-phosphate → | extracellular space | - | - | -
EX_dcmp_e: DCMP exchange | DCMP → | extracellular space | - | - | -
EX_23ccmp_e: 2',3'-Cyclic CMP exchange | 2',3'-Cyclic CMP → | extracellular space | - | - | -
EX_3cmp_e: 3'-cmp exchange | 3 CMP → | extracellular space | - | - | -
DSBDR: DsbD reductase | Fused thiol:disulfide interchange protein (oxidized) + Reduced thioredoxin → Fused thiol:disulfide interchange protein (reduced) + Oxidized thioredoxin | cytosol | - | (trxC and dsbD) or (trxA and dsbD) | -
EX_urate_e: Urate exchange | Urate → | extracellular space | - | - | -
EX_skm_e: Shikimate exchange | Shikimate → | extracellular space | - | - | -
EX_cpgn_un_e: Coprogen unloaded (no Fe(III)) exchange | Coprogen unloaded (no Fe(III)) → | extracellular space | - | - | -
EX_ag_e: Silver exchange | Silver → | extracellular space | - | - | -
EX_cys__D_e: D-Cysteine exchange | D-Cysteine → | extracellular space | - | - | -
EX_acser_e: O-Acetyl-L-serine exchange | O-Acetyl-L-serine → | extracellular space | - | - | -
EX_cu_e: Cu+ exchange | Cu+ → | extracellular space | - | - | -
EX_arbtn_e: Aerobactin minus Fe3 exchange | Aerobactin minus Fe3 → | extracellular space | - | - | -
NADHPO: NADH peroxidase | Hydrogen peroxide + H+ + NADH → 2 H2O + NAD+ | cytosol | 1.11.1.1 | ahpF and ahpC | -
EX_dopa_e: Dopamine exchange | Dopamine → | extracellular space | - | - | -
EX_tartr__D_e: D-tartrate exchange | D-tartrate → | extracellular space | - | - | -
EX_galctn__L_e: L-Galactonate exchange | L-Galactonate → | extracellular space | - | - | -
EX_hom__L_e: L-Homoserine exchange | L-Homoserine → | extracellular space | - | - | -
EX_tungs_e: Tungstate exchange | Tungstate → | extracellular space | - | - | -
EX_crn__D_e: D-carnitine exchange | D-Carnitine → | extracellular space | - | - | -
EX_LalaDgluMdapDala_e: L-alanine-D-glutamate-meso-2,6-diaminoheptanedioate-D-alanine exchange | L-alanine-D-glutamate-meso-2,6-diaminoheptanedioate-D-alanine → | extracellular space | - | - | -
EX_5dglcn_e: 5-Dehydro-D-gluconate exchange | 5-Dehydro-D-gluconate → | extracellular space | - | - | -
EX_LalaDgluMdap_e: L-alanine-D-glutamate-meso-2,6-diaminoheptanedioate exchange | L-alanine-D-glutamate-meso-2,6-diaminoheptanedioate → | extracellular space | - | - | -
EX_psclys_e: Psicoselysine exchange | Psicoselysine → | extracellular space | - | - | -
EX_anhgm_e: N-Acetyl-D-glucosamine(anhydrous)N-Acetylmuramic acid exchange | N-Acetyl-D-glucosamine(anhydrous)N-Acetylmuramic acid → | extracellular space | - | - | -
EX_ppal_e: Propanal exchange | Propanal → | extracellular space | - | - | -
EX_slnt_e: Selenite exchange | Selenite → | extracellular space | - | - | -
EX_LalaDglu_e: L-alanine-D-glutamate exchange | L-alanine-D-glutamate → | extracellular space | - | - | -
EX_5mtr_e: 5-Methylthio-D-ribose exchange | 5-Methylthio-D-ribose → | extracellular space | - | - | -
EX_LalaLglu_e: L-alanine-L-glutamate exchange | L-alanine-L-glutamate → | extracellular space | - | - | -
EX_ttrcyc_e: Tetracycline exchange | Tetracycline → | extracellular space | - | - | -
EX_mincyc_e: Minocycline exchange | Minocycline → | extracellular space | - | - | -
EX_arbt_e: Arbutin exchange | Arbutin → | extracellular space | - | - | -
EX_dxylnt_e: D-Xylonate exchange | D-Xylonate → | extracellular space | - | - | -
EX_mththf_e: (2R,4S)-2-methyl-2,3,3,4-tetrahydroxytetrahydrofuran exchange | (2R,4S)-2-methyl-2,3,3,4-tetrahydroxytetrahydrofuran → | extracellular space | - | - | -
TEO2M: Tellurite methyltransferase | S-Adenosyl-L-methionine + Tellurite → S-Adenosyl-L-homocysteine + Methanetelluronate | cytosol | - | tehB | -
EX_doxrbcn_e: Doxorubicin exchange | Doxorubicin → | extracellular space | - | - | -
EX_dhps_e: 2,3-Dihydroxypropane-1-sulfonate exchange | 2,3-Dihydroxypropane-1-sulfonate → | extracellular space | - | - | -
EX_cs1_e: Cesium ion exchange | Cesium ion → | extracellular space | - | - | -
EX_fusa_e: Fusidic acid exchange | Fusidic acid → | extracellular space | - | - | -
EX_mepn_e: Methylphosphonic acid exchange | Methylphosphonic acid → | extracellular space | - | - | -
EX_cm_e: Chloramphenicol exchange | Chloramphenicol → | extracellular space | - | - | -
EX_novbcn_e: Novobiocin exchange | Novobiocin → | extracellular space | - | - | -
EX_2dglc_e: 2-Deoxy-D-glucose exchange | 2 Deoxy D glucose → | extracellular space | - | - | -
EX_sq_e: Sulphoquinovose exchange | Sulphoquinovose → | extracellular space | - | - | -
EX_4abzglu_e: 4-aminobenzoyl-glutamate exchange | 4-aminobenzoyl-glutamate → | extracellular space | - | - | -
EX_rfamp_e: Rifampin exchange | Rifampin → | extracellular space | - | - | -
EX_metglcur_e: 1-O-methyl-Beta-D-glucuronate exchange | 1-O-methyl-Beta-D-glucuronate → | extracellular space | - | - | -
EX_quin_e: Quinate exchange | Quinate → | extracellular space | - | - | -
EX_3hpp_e: 3-Hydroxypropanoate exchange | 3-Hydroxypropanoate → | extracellular space | - | - | -